One subsystem of . (ModelSEED/MicrobiomeNotebooks), a genome-scale metabolic model of an organism or community that the file does not name: 4 reactions and 2 genes.
The model file names no subsystems; reactions are grouped by the subsystem or pathway that their identifiers have in BiGG, VMH, KEGG or MetaCyc, so a group may be only a fragment of its pathway.

1. Propanoyl-CoA:carbon-dioxide ligase (ADP-forming), EC 6.4.1.3
   ATP + Propionyl-CoA + H2CO3 -> ADP + Phosphate + H+ + D-methylmalonyl-CoA  (cytosol)
   Genes: OLPOLE_12810

2. L-Isoleucine:2-oxoglutarate aminotransferase, EC 2.6.1.42
   2-Oxoglutarate + L-Isoleucine <-> L-Glutamate + 3MOP  (cytosol)
   Genes: OLPOLE_20180

3. L-Valine:2-oxoglutarate aminotransferase, EC 2.6.1.42, 2.6.1.6
   2-Oxoglutarate + L-Valine <-> L-Glutamate + 3-Methyl-2-oxobutanoate  (cytosol)
   Genes: OLPOLE_20180

4. L-Leucine:2-oxoglutarate aminotransferase, EC 2.6.1.42, 2.6.1.6, 2.6.1.67
   2-Oxoglutarate + L-Leucine <-> L-Glutamate + 4MOP  (cytosol)
   Genes: OLPOLE_20180

Genes: OLPOLE_12810, OLPOLE_20180

Subsystem: Valine, leucine and isoleucine degradation